One subsystem of 2015_12_10_model (marichards/methanococcus), a genome-scale metabolic model of an organism or community that the file does not name: 12 reactions and 12 genes.

reaction | equation | compartment | EC | gene rule | PMID
IMP 1,2-hydrolase (decyclizing) | H2O + IMP <=> FAICAR | cytosol | 3.5.4.10 | mmp1373 or mmp1310 | -
Formyl-H4MPT AICAR Formyltransferase | AICAR + 5-Formyl-H4MPT <=> H4MPT + FAICAR | cytosol | - | - | -
N6-(1,2-Dicarboxyethyl)AMP AMP-lyase | Adenylosuccinate <=> Fumarate + AMP | cytosol | 4.3.2.2 | mmp0971 | -
1-(5'-Phosphoribosyl)-5-amino-4-(N-succinocarboxamide)-imidazole | SAICAR <=> Fumarate + AICAR | cytosol | 4.3.2.2 | mmp0971 | -
5-Phosphoribosylamine:pyrophosphate phosphoribosyltransferase | H2O + L-Glutamine + PRPP => PPi + L-Glutamate + 5-Phosphoribosylamine | cytosol | 2.4.2.14 | mmp1146 | -
5-Phospho-D-ribosylamine:glycine ligase (ADP-forming) | ATP + Glycine + 5-Phosphoribosylamine => H+ + Phosphate + ADP + GAR | cytosol | 6.3.4.13 | mmp0392 | -
glycinamide ribonucleotide transformylase | Formate + ATP + GAR => H+ + Phosphate + ADP + N-Formyl-GAR | cytosol | 2.1.2.- | mmp0123 | -
5'-Phosphoribosylformylglycinamide:L-glutamine amido-ligase | H2O + ATP + L-Glutamine + N-Formyl-GAR => H+ + Phosphate + ADP + 5'-Phosphoribosylformylglycinamidine + L-Glutamate | cytosol | 6.3.5.3 | mmp0178 or mmp0179 | -
2-(Formamido)-N1-(5-phosphoribosyl)acetamidine cyclo-ligase | ATP + 5'-Phosphoribosylformylglycinamidine <=> H+ + Phosphate + ADP + AIR | cytosol | 6.3.3.1 | mmp1254 or mmp0882 | -
NCAIR synthetase and NCAIR mutase | ATP + AIR + H2CO3 => H+ + Phosphate + 5'-Phosphoribosyl-4-carboxy-5-aminoimidazole + ADP | cytosol | - | mmp0282 | -
1-(5-Phosphoribosyl)-5-amino-4-carboxyimidazole:L-aspartate ligase | 5'-Phosphoribosyl-4-carboxy-5-aminoimidazole + ATP + L-Aspartate <=> 2 H+ + Phosphate + ADP + SAICAR | cytosol | 6.3.2.6 | mmp0540 | -
1-(5-Phospho-D-ribosyl)-5-amino-4-imidazolecarboxylate carboxy-lyase | H+ + 5'-Phosphoribosyl-4-carboxy-5-aminoimidazole => CO2 + AIR | cytosol | 4.1.1.21 | mmp0282 | -

Subsystem: De Novo Purine Biosynthesis